One subsystem of Path2Models BMID000000141733, a genome-scale metabolic model of Chlamydia muridarum (strain MoPn / Nigg): 4 reactions and 1 gene.
The model assigns no subsystems; reactions are grouped by the KEGG pathway of their KEGG reaction, so a group may be only a fragment of its pathway. Arrows are two-way because the pipeline did not curate directions.

- H(+) + NADH(2-) + 2-oxoglutarate + L-glutamine zwitterion <-> NAD(+) + 2 L-glutamate in the intracellular. L-glutamate:NAD+ oxidoreductase (transaminating) (EC 1.4.1.14), encoded by TC_RS00030.
- H(+) + 2-oxoglutarate + L-glutamine zwitterion + NADPH <-> NADP(+) + 2 L-glutamate in the intracellular. L-Glutamate:NADP+ oxidoreductase (transaminating) (EC 1.4.1.13), encoded by TC_RS00030.
- H2O + NAD(+) + L-glutamate <-> H(+) + NADH(2-) + NH4(+) + 2-oxoglutarate in the intracellular. L-glutamate:NAD+ oxidoreductase (deaminating) (EC 1.4.1.2, 1.4.1.3, 1.4.1.4), encoded by TC_RS00030.
- H2O + NADP(+) + L-glutamate <-> H(+) + NH4(+) + 2-oxoglutarate + NADPH in the intracellular. L-Glutamate:NADP+ oxidoreductase (deaminating) (EC 1.4.1.13, 1.4.1.2, 1.4.1.3, 1.4.1.4), encoded by TC_RS00030.

Subsystem: Nitrogen metabolism